Reactions with no subsystem in Bacteroides fluxus YIT 12057
Subsystem of EMBL GEMs Bacteroides fluxus YIT 12057, a genome-scale metabolic model of Bacteroides fluxus YIT 12057. It holds 10 reactions and 7 genes.

reaction | equation | compartment | EC | gene rule | PMID
Arsenate reductase (thioredoxin) | Arsenate + Reduced thioredoxin → Arsenite + H2O + Oxidized thioredoxin | cytosol | 1.20.4.4 | HMPREF9446_RS04665 | -
Cysteine transaminase irreversible | L-Glutamate + Mercaptopyruvate → 2-Oxoglutarate + L-Cysteine | cytosol | 2.6.1.3 | - | -
Biomass reaction | 0.000215957 10-Formyltetrahydrofolate + 0.497466 L-Alanine + 0.000215957 S-Adenosyl-L-methionine + 0.286451 L-Arginine + 0.233442 L-Asparagine + 0.233442 L-Aspartate + 52.4155 ATP + 0.00504062 Calcium + 0.00504062 Chloride + 0.000557809 CoA + 9.68419e-05 Co2+ + 0.129292 CTP + 0.000686609 Cu2+ + 0.0886878 L-Cysteine + 0.0253397 DATP + 0.0261638 DCTP + 0.0261638 DGTP + 0.0253397 DTTP + 0.000215957 FAD + 0.00650293 Fe2+ + 0.00756142 Fe3+ + 0.254849 L-Glutamine + 0.254849 L-Glutamate + 0.59329 Glycine + 0.208303 GTP + 47.0666 H2O + 0.0917461 L-Histidine + 0.281354 L-Isoleucine + 0.189029 Potassium + 0.436303 L-Leucine + 0.332324 L-Lysine + 0.148832 L-Methionine + 0.00840103 Magnesium + 0.000215957 5,10-Methylenetetrahydrofolate + 0.000669178 Mn2+ + 9.68419e-05 Menaquinol 8 + 0.00177318 NAD+ + 0.000432883 NADP+ + 0.179414 L-Phenylalanine + 0.214074 L-Proline + 0.000215957 Pyridoxal 5'-phosphate + 0.000215957 Riboflavin + 0.208977 L-Serine + 0.004201 Sulfate + 0.000215957 5,6,7,8-Tetrahydrofolate + 0.000215957 Thiamine diphosphate + 0.245675 L-Threonine + 0.0550478 L-Tryptophan + 0.133541 L-Tyrosine + 0.0968419 Undecaprenyl-diphospho-N-acetylmuramoyl-(N-acetylglucosamine)-L-ala-D-glu-meso-2,6-diaminopimeloyl-D-ala-D-ala + 0.139553 UTP + 0.409798 L-Valine + 0.000330231 Zinc → 52.2462 ADP + 52.2462 H+ + 52.242 Phosphate + 0.749462 Diphosphate | cytosol | - | - | -
IMP cyclohydrolase | 5-Formamido-1-(5-phospho-D-ribosyl)imidazole-4-carboxamide → H2O + IMP | cytosol | 3.5.4.10 | purH | -
Phosphoglucosamine mutase | D-Glucosamine 6-phosphate → D-Glucosamine 1-phosphate | cytosol | 5.4.2.10 | - | -
Phosphoglycerate kinase | 3-Phospho-D-glyceroyl phosphate + ADP ⇌ 3-Phospho-D-glycerate + ATP | cytosol | - | HMPREF9446_RS04015 | -
Phosphoglycerate mutase | 3-Phospho-D-glycerate ⇌ D-Glycerate 2-phosphate | cytosol | 5.4.2.12 | gpmI | -
Xylose isomerase | D-Fructose → D-Glucose | cytosol | 5.3.1.5 | xylA | -
Ferredoxin : nadp reductase | H+ + NADH + 2 NADP+ + Ferredoxin (reduced form 4:2) → NAD+ + 2 NADPH + Ferredoxin (oxidized form 4:2) | cytosol | - | HMPREF9446_RS07600 | -
Pyruvate synthase | CoA + Pyruvate + Ferredoxin (oxidized form 4:2) ⇌ Acetyl-CoA + CO2 + H+ + Ferredoxin (reduced form 4:2) | cytosol | - | nifJ | -